Generated by homology with MetaCyc database (JunGeng/Microbiota-D3): formaldehyde assimilation I (serine pathway)
Organism: Amedibacillus dolichus DSM 3991
3 reactions and 3 genes.

- L-serine + H4PteGlun <=> glycine + (-)CH2H4folate + H2O in the system. serine hydroxymethyltransferase;5,10-methylenetetrahydrofolate:glycine hydroxymethyltransferase (EC 2.1.2.1), encoded by glyA. Rhea 15484; KEGG R00945.
- ATP + (R)-glycerate => 2-phospho-D-glycerate + ADP + H+ in the system. glycerate 2-kinase (EC 2.7.1.165), encoded by EUBDOL_RS00615. Rhea 27378; KEGG R08572.
- 2-phospho-D-glycerate <=> phosphoenolpyruvate + H2O in the system. enolase;phosphoglycerate enolase;phosphopyruvate hydratase (EC 4.2.1.11), encoded by eno. Rhea 10167; KEGG R00658.

Genes: glyA, EUBDOL_RS00615, eno